JX_bin_8_pep (JianfengLiu1/Biohydrogen_GEMs_iMeta): Pyruvate metabolism
Organism: an organism or community that the file does not name
10 reactions and 11 genes.
The model file names no subsystems; reactions are grouped by the subsystem or pathway that their identifiers have in BiGG, VMH, KEGG or MetaCyc, so a group may be only a fragment of its pathway.

1. AADb
   Acetate + ATP ⇌ Acetyl-adenylate + Diphosphate  (cytosol)
   Genes: JX_bin_8_GM001294

2. AADa
   Acetyl-adenylate + CoA ⇌ Acetyl-CoA + AMP  (cytosol)
   Genes: JX_bin_8_GM001294

3. Acetaldehyde dehydrogenase (acetylating), EC 1.2.1.10
   Acetaldehyde + CoA + NAD+ ⇌ Acetyl-CoA + H+ + NADH  (cytosol)
   Genes: JX_bin_8_GM001218

4. Phosphotransacetylase, EC 2.3.1.8
   Acetyl-CoA + Phosphate ⇌ Acetyl phosphate + CoA  (cytosol)
   Genes: JX_bin_8_GM001142 or JX_bin_8_GM001613

5. Acetate kinase, EC 2.7.2.1, 2.7.2.15
   Acetate + ATP ⇌ Acetyl phosphate + ADP  (cytosol)
   Genes: JX_bin_8_GM001612

6. Acetyl-CoA synthetase, EC 6.2.1.1
   Acetate + ATP + CoA → Acetyl-CoA + AMP + Diphosphate  (cytosol)
   Genes: JX_bin_8_GM001294 or JX_bin_8_GM001688

7. Alcohol dehydrogenase (ethanol), EC 1.1.1.1, 1.1.1.71
   Ethanol + NAD+ ⇌ Acetaldehyde + H+ + NADH  (cytosol)
   Genes: JX_bin_8_GM001208

8. D-lactate dehydrogenase, EC 1.1.1.28
   D-Lactate + NAD+ ⇌ H+ + NADH + Pyruvate  (cytosol)

9. Pyruvate formate lyase, EC 2.3.1.54
   CoA + Pyruvate → Acetyl-CoA + Formate  (cytosol)
   Genes: JX_bin_8_GM001157 or JX_bin_8_GM001158 or (JX_bin_8_GM000416 and JX_bin_8_GM001158)

10. Sodium transport out via ABC system, EC 3.6.3.15, 3.6.3.7
   ATP [cytosol] + H2O [cytosol] + Sodium [cytosol] → ADP [cytosol] + H+ [cytosol] + Sodium [extracellular space] + Phosphate [cytosol]
   Genes: JX_bin_8_GM001529